One subsystem of unknown_taxon_SEED_model (freiburgermsu/CommScores), a genome-scale metabolic model of an organism or community that the file does not name: 76 reactions and 83 genes.
The model file names no subsystems; reactions are grouped by the subsystem or pathway that their identifiers have in BiGG, VMH, KEGG or MetaCyc, so a group may be only a fragment of its pathway.

- ATP + CMP + H+ <-> ADP + CDP in the cytosol. ATP:CMP phosphotransferase (EC 2.7.4.14, 2.7.4.25), encoded by LA_S10_assembly.RAST.CDS.622 or LA_S10_assembly.RAST.CDS.622_mRNA.
- H2O + CDP -> Phosphate + CMP + 2 H+ in the cytosol. CDP phosphohydrolase (EC 3.6.1.5, 3.6.1.6), encoded by LA_S10_assembly.RAST.CDS.3307 or LA_S10_assembly.RAST.CDS.3307_mRNA.
- CDP + trdrd -> H2O + dCDP + trdox in the cytosol. 2'-Deoxycytidine diphosphate:oxidized-thioredoxin 2'-oxidoreductase (EC 1.17.4.1), encoded by ((LA_S10_assembly.RAST.CDS.2344 or LA_S10_assembly.RAST.CDS.2344_mRNA) and (LA_S10_assembly.RAST.CDS.2343 or LA_S10_assembly.RAST.CDS.2343_mRNA)) or ((LA_S10_assembly.RAST.CDS.2834 or LA_S10_assembly.RAST.CDS.2834_mRNA) and (LA_S10_assembly.RAST.CDS.2833 or LA_S10_assembly.RAST.CDS.2833_mRNA)) or (LA_S10_assembly.RAST.CDS.2835 or LA_S10_assembly.RAST.CDS.2835_mRNA).
- ATP + dCDP <-> ADP + dCTP in the cytosol. ATP dCDP phosphotransferase (EC 2.7.4.6), encoded by LA_S10_assembly.RAST.CDS.2535 or LA_S10_assembly.RAST.CDS.2535_mRNA.
- dCTP + Cytidine <-> CMP + H+ + dCDP in the cytosol. dCTP:cytidine 5'-phosphotransferase (EC 2.7.1.48), encoded by LA_S10_assembly.RAST.CDS.1297 or LA_S10_assembly.RAST.CDS.1297_mRNA.
- ATP + H+ + dCMP <-> ADP + dCDP in the cytosol. ATP dCMP phosphotransferase (EC 2.7.4.14, 2.7.4.25), encoded by LA_S10_assembly.RAST.CDS.622 or LA_S10_assembly.RAST.CDS.622_mRNA.
- Uridine + dCTP <-> H+ + UMP + dCDP in the cytosol. dCTP:uridine 5'-phosphotransferase (EC 2.7.1.48), encoded by LA_S10_assembly.RAST.CDS.1297 or LA_S10_assembly.RAST.CDS.1297_mRNA.
- dATP + Uridine <-> H+ + UMP + dADP in the cytosol. dATP:uridine 5'-phosphotransferase (EC 2.7.1.48), encoded by LA_S10_assembly.RAST.CDS.1297 or LA_S10_assembly.RAST.CDS.1297_mRNA.
- H2O + UMP -> Phosphate + Uridine in the cytosol. Uridine 5'-monophosphate phosphohydrolase (EC 3.1.3.5), encoded by LA_S10_assembly.RAST.CDS.1024 or LA_S10_assembly.RAST.CDS.2775 or (LA_S10_assembly.RAST.CDS.2514 or LA_S10_assembly.RAST.CDS.2514_mRNA or LA_S10_assembly.RAST.CDS.2775 or LA_S10_assembly.RAST.CDS.3896).
- Uridine + TTP -> H+ + UMP + dTDP in the cytosol. dTTP:uridine 5'-phosphotransferase (EC 2.7.1.48), encoded by LA_S10_assembly.RAST.CDS.1297 or LA_S10_assembly.RAST.CDS.1297_mRNA.
- dGTP + Uridine <-> H+ + UMP + dGDP in the cytosol. dGTP:uridine 5'-phosphotransferase (EC 2.7.1.48), encoded by LA_S10_assembly.RAST.CDS.1297 or LA_S10_assembly.RAST.CDS.1297_mRNA.
- ATP + H+ + UMP <-> ADP + UDP in the cytosol. ATP UMP phosphotransferase (EC 2.7.4.14, 2.7.4.22, 2.7.4.4), encoded by LA_S10_assembly.RAST.CDS.1877.
- Uridine + dUTP <-> H+ + UMP + dUDP in the cytosol. dUTP:uridine 5'-phosphotransferase (EC 2.7.1.48), encoded by LA_S10_assembly.RAST.CDS.1297 or LA_S10_assembly.RAST.CDS.1297_mRNA.
- ITP + Uridine <-> H+ + IDP + UMP in the cytosol. ITP:uridine 5'-phosphotransferase (EC 2.7.1.48), encoded by LA_S10_assembly.RAST.CDS.1297 or LA_S10_assembly.RAST.CDS.1297_mRNA.
- ITP + Cytidine <-> CMP + H+ + IDP in the cytosol. ITP:cytidine 5'-phosphotransferase (EC 2.7.1.48), encoded by LA_S10_assembly.RAST.CDS.1297 or LA_S10_assembly.RAST.CDS.1297_mRNA.
- dUTP + Cytidine <-> CMP + H+ + dUDP in the cytosol. dUTP:cytidine 5'-phosphotransferase (EC 2.7.1.48), encoded by LA_S10_assembly.RAST.CDS.1297 or LA_S10_assembly.RAST.CDS.1297_mRNA.
- ATP + dUDP <-> ADP + dUTP in the cytosol. ATP dUDP phosphotransferase (EC 2.7.4.6), encoded by LA_S10_assembly.RAST.CDS.2535 or LA_S10_assembly.RAST.CDS.2535_mRNA.
- H2O + dUTP -> PPi + 2 H+ + dUMP in the cytosol. dUTP nucleotidohydrolase (EC 3.6.1.19, 3.6.1.23), encoded by LA_S10_assembly.RAST.CDS.3330 or LA_S10_assembly.RAST.CDS.3330_mRNA.
- ATP + H+ + dUMP <-> ADP + dUDP in the cytosol. ATP dUMP phosphotransferase (EC 2.7.4.4, 2.7.4.9), encoded by LA_S10_assembly.RAST.CDS.428 or LA_S10_assembly.RAST.CDS.428_mRNA.
- H2O + dUMP -> Phosphate + Deoxyuridine in the cytosol. 2 Deoxyuridine 5 monophosphate phosphohydrolase (EC 3.1.3.5), encoded by LA_S10_assembly.RAST.CDS.1024 or LA_S10_assembly.RAST.CDS.2775 or (LA_S10_assembly.RAST.CDS.2514 or LA_S10_assembly.RAST.CDS.2514_mRNA or LA_S10_assembly.RAST.CDS.2775 or LA_S10_assembly.RAST.CDS.3896).
- ATP + Deoxyuridine -> ADP + H+ + dUMP in the cytosol. ATP:deoxyuridine 5'-phosphotransferase (EC 2.7.1.21), encoded by LA_S10_assembly.RAST.CDS.1630 or LA_S10_assembly.RAST.CDS.1630_mRNA.
- 5-10-Methylenetetrahydrofolate + dUMP -> dTMP + Dihydrofolate in the cytosol. 5,10-Methylenetetrahydrofolate:dUMP C-methyltransferase (EC 2.1.1.45), encoded by LA_S10_assembly.RAST.CDS.2718 or LA_S10_assembly.RAST.CDS.2718_mRNA.
- H2O + dTMP -> Phosphate + Thymidine in the cytosol. Thymidylate 5'-phosphohydrolase (EC 3.1.3.35, 3.1.3.5), encoded by LA_S10_assembly.RAST.CDS.1024 or LA_S10_assembly.RAST.CDS.2775 or (LA_S10_assembly.RAST.CDS.2514 or LA_S10_assembly.RAST.CDS.2514_mRNA or LA_S10_assembly.RAST.CDS.2775 or LA_S10_assembly.RAST.CDS.3896).
- Phosphate + Thymidine <-> Thymine + deoxyribose-1-phosphate in the cytosol. thymidine phosphate deoxy alpha D ribosyltransferase (EC 2.4.2.2, 2.4.2.4), encoded by LA_S10_assembly.RAST.CDS.2046 or LA_S10_assembly.RAST.CDS.2046_mRNA.
- Phosphate + Deoxyuridine <-> Uracil + deoxyribose-1-phosphate in the cytosol. deoxyuridine:orthophosphate 2-deoxy-D-ribosyltransferase (EC 2.4.2.1, 2.4.2.23, 2.4.2.3), encoded by LA_S10_assembly.RAST.CDS.2044 or LA_S10_assembly.RAST.CDS.2044_mRNA.
- Uracil + PRPP -> PPi + H+ + UMP in the cytosol. UMP diphosphate phospho alpha D ribosyltransferase (EC 2.4.2.9), encoded by LA_S10_assembly.RAST.CDS.2508 or LA_S10_assembly.RAST.CDS.2508_mRNA.
- H2O + Uridine <-> Uracil + D-Ribose in the cytosol. Uridine ribohydrolase (EC 3.2.2.3, 3.2.2.8), encoded by LA_S10_assembly.RAST.CDS.851 or LA_S10_assembly.RAST.CDS.851_mRNA.
- Phosphate + Uridine <-> Uracil + Ribose 1-phosphate in the cytosol. Uridine phosphate alpha D ribosyltransferase (EC 2.4.2.2, 2.4.2.3), encoded by LA_S10_assembly.RAST.CDS.3940 or LA_S10_assembly.RAST.CDS.3940_mRNA.
- O2 + Uracil + FMNH2 -> FMN + (2Z)-3-(carbamoylamino)prop-2-eneperoxoic acid in the cytosol. uracil FMNH2 oxygen oxidoreductase uracil hydroxylating ring opening (EC 1.14.99.46), encoded by LA_S10_assembly.RAST.CDS.510 or LA_S10_assembly.RAST.CDS.510_mRNA.
- H2O + (2Z)-3-(carbamoylamino)prop-2-eneperoxoic acid <-> H+ + Carbamate + (2Z)-3-aminoprop-2-eneperoxoic acid in the cytosol. (Z)-3-ureidoacrylate-peracid amidohydrolase (EC 3.5.1.-, 3.5.1.110), encoded by LA_S10_assembly.RAST.CDS.511 or LA_S10_assembly.RAST.CDS.511_mRNA.
- H2O + Cytidine <-> D-Ribose + Cytosine in the cytosol. Cytidine ribohydrolase (EC 3.2.2.3, 3.2.2.8), encoded by LA_S10_assembly.RAST.CDS.851 or LA_S10_assembly.RAST.CDS.851_mRNA.
- H2O + H+ + Cytosine -> NH3 + Uracil in the cytosol. Cytosine aminohydrolase (EC 3.5.4.1), encoded by LA_S10_assembly.RAST.CDS.3502 or LA_S10_assembly.RAST.CDS.3502_mRNA.
- H2O + CMP <-> ribose-5-phosphate + Cytosine in the cytosol. Cytidine 5 monophosphate phosphoribohydrolase (EC 3.2.2.10), encoded by LA_S10_assembly.RAST.CDS.2741 or LA_S10_assembly.RAST.CDS.2741_mRNA.
- ATP + Thymidine -> ADP + H+ + dTMP in the cytosol. ATP:thymidine 5'-phosphotransferase (EC 2.7.1.21), encoded by LA_S10_assembly.RAST.CDS.1630 or LA_S10_assembly.RAST.CDS.1630_mRNA.
- ATP + H+ + dTMP <-> ADP + dTDP in the cytosol. ATP:dTMP phosphotransferase (EC 2.7.4.12, 2.7.4.13, 2.7.4.9), encoded by LA_S10_assembly.RAST.CDS.428 or LA_S10_assembly.RAST.CDS.428_mRNA.
- ATP + dTDP <-> ADP + TTP in the cytosol. ATP dTDP phosphotransferase (EC 2.7.4.6), encoded by LA_S10_assembly.RAST.CDS.2535 or LA_S10_assembly.RAST.CDS.2535_mRNA.
- TTP + Cytidine -> CMP + H+ + dTDP in the cytosol. dTTP:cytidine 5'-phosphotransferase (EC 2.7.1.48), encoded by LA_S10_assembly.RAST.CDS.1297 or LA_S10_assembly.RAST.CDS.1297_mRNA.
- dGTP + Cytidine <-> CMP + H+ + dGDP in the cytosol. dGTP:cytidine 5'-phosphotransferase (EC 2.7.1.48), encoded by LA_S10_assembly.RAST.CDS.1297 or LA_S10_assembly.RAST.CDS.1297_mRNA.
- UTP + Uridine -> UDP + H+ + UMP in the cytosol. UTP:uridine 5'-phosphotransferase (EC 2.7.1.48), encoded by LA_S10_assembly.RAST.CDS.1297 or LA_S10_assembly.RAST.CDS.1297_mRNA.
- GTP + Uridine -> GDP + H+ + UMP in the cytosol. GTP:uridine 5'-phosphotransferase (EC 2.7.1.48), encoded by LA_S10_assembly.RAST.CDS.1297 or LA_S10_assembly.RAST.CDS.1297_mRNA.
- ATP + Uridine -> ADP + H+ + UMP in the cytosol. ATP:uridine 5'-phosphotransferase (EC 2.7.1.48), encoded by LA_S10_assembly.RAST.CDS.1297 or LA_S10_assembly.RAST.CDS.1297_mRNA.
- dATP + Cytidine <-> CMP + H+ + dADP in the cytosol. dATP:cytidine 5'-phosphotransferase (EC 2.7.1.48), encoded by LA_S10_assembly.RAST.CDS.1297 or LA_S10_assembly.RAST.CDS.1297_mRNA.
- H2O + H+ + dCTP -> NH3 + dUTP in the cytosol. dCTP aminohydrolase (EC 3.5.4.13), encoded by LA_S10_assembly.RAST.CDS.1298 or LA_S10_assembly.RAST.CDS.1298_mRNA.
- ATP + CDP <-> ADP + CTP in the cytosol. ATP CDP phosphotransferase (EC 2.7.4.6), encoded by LA_S10_assembly.RAST.CDS.2535 or LA_S10_assembly.RAST.CDS.2535_mRNA.
- CTP + trdrd -> H2O + dCTP + trdox in the cytosol. 2 Deoxyuridine 5 triphosphate oxydized thioredoxin 2 oxidoreductase (EC 1.17.4.2), encoded by LA_S10_assembly.RAST.CDS.2160 or LA_S10_assembly.RAST.CDS.2160_mRNA.
- H2O + CTP + H+ -> NH3 + UTP in the cytosol. CTP aminohydrolase (EC 3.5.4.13), encoded by LA_S10_assembly.RAST.CDS.1298 or LA_S10_assembly.RAST.CDS.1298_mRNA.
- H2O + UTP -> PPi + 2 H+ + UMP in the cytosol. Uridine triphosphate pyrophosphohydrolase (EC 3.6.1.19, 3.6.1.8), encoded by LA_S10_assembly.RAST.CDS.2755 or LA_S10_assembly.RAST.CDS.2755_mRNA.
- H2O + ATP + L-Glutamine + UTP -> ADP + Phosphate + L-Glutamate + CTP + 2 H+ in the cytosol. UTP L glutamine amido ligase ADP forming (EC 6.3.4.2), encoded by LA_S10_assembly.RAST.CDS.2756 or LA_S10_assembly.RAST.CDS.2756_mRNA.
- H2O + CTP -> PPi + CMP + 2 H+ in the cytosol. CTP diphosphohydrolase diphosphate forming (EC 3.6.1.-, 3.6.1.65, 3.6.1.8), encoded by LA_S10_assembly.RAST.CDS.2755 or LA_S10_assembly.RAST.CDS.2755_mRNA.
- UTP + trdrd -> H2O + dUTP + trdox in the cytosol. 2 Deoxyuridine 5 triphosphate oxydized thioredoxin 2 oxidoreductase (EC 1.17.4.2), encoded by LA_S10_assembly.RAST.CDS.2160 or LA_S10_assembly.RAST.CDS.2160_mRNA.
- ATP + NH3 + UTP -> ADP + Phosphate + CTP + 2 H+ in the cytosol. UTP:ammonia ligase(ADP-forming) (EC 6.3.4.2), encoded by LA_S10_assembly.RAST.CDS.2756 or LA_S10_assembly.RAST.CDS.2756_mRNA.
- UTP + Cytidine -> UDP + CMP + H+ in the cytosol. UTP:cytidine 5'-phosphotransferase (EC 2.7.1.48), encoded by LA_S10_assembly.RAST.CDS.1297 or LA_S10_assembly.RAST.CDS.1297_mRNA.
- ATP + UDP <-> ADP + UTP in the cytosol. ATP UDP phosphotransferase (EC 2.7.4.6), encoded by LA_S10_assembly.RAST.CDS.2535 or LA_S10_assembly.RAST.CDS.2535_mRNA.
- ATP + 2'-Deoxy-5-hydroxymethylcytidine-5'-diphosphate -> ADP + 2'-Deoxy-5-hydroxymethylcytidine-5'-triphosphate in the cytosol. ATP 2 deoxy 5 hydroxymethylcytidine 5 diphosphate phosphotransferase (EC 2.7.4.6), encoded by LA_S10_assembly.RAST.CDS.2535 or LA_S10_assembly.RAST.CDS.2535_mRNA.
- H2O + dCMP -> Phosphate + Deoxycytidine in the cytosol. 2'-Deoxycytidine 5'-monophosphate phosphohydrolase (EC 3.1.3.-, 3.1.3.5), encoded by LA_S10_assembly.RAST.CDS.1024 or LA_S10_assembly.RAST.CDS.2775 or (LA_S10_assembly.RAST.CDS.2514 or LA_S10_assembly.RAST.CDS.2514_mRNA or LA_S10_assembly.RAST.CDS.2775 or LA_S10_assembly.RAST.CDS.3896).
- H2O + H+ + Deoxycytidine -> NH3 + Deoxyuridine in the cytosol. Deoxycytidine aminohydrolase (EC 3.5.4.14, 3.5.4.5), encoded by LA_S10_assembly.RAST.CDS.2287 or LA_S10_assembly.RAST.CDS.2287_mRNA.
- H2O + UDP-glucose -> 2 H+ + Glucose-1-phosphate + UMP in the cytosol. UDP glucose glucophosphohydrolase (EC 3.6.1.45, 3.6.1.8, 3.6.1.9), encoded by LA_S10_assembly.RAST.CDS.1024.
- PRPP + Orotate -> PPi + H+ + Orotidylic acid in the cytosol. Orotidine 5 phosphate diphosphate phospho alpha D ribosyl transferase (EC 2.4.2.10), encoded by LA_S10_assembly.RAST.CDS.3332 or LA_S10_assembly.RAST.CDS.3332_mRNA.
- H+ + Orotidylic acid -> CO2 + UMP in the cytosol. orotidine 5 phosphate carboxy lyase UMP forming (EC 4.1.1.23), encoded by LA_S10_assembly.RAST.CDS.1682 or LA_S10_assembly.RAST.CDS.1682_mRNA.
- H2O + S-Dihydroorotate <-> H+ + N-Carbamoyl-L-aspartate in the cytosol. (S)-Dihydroorotate amidohydrolase (EC 3.5.2.3), encoded by LA_S10_assembly.RAST.CDS.466 or LA_S10_assembly.RAST.CDS.466_mRNA.
- H2O + 2',3'-Cyclic CMP -> H+ + 3'-CMP in the cytosol. 2',3'-Cyclic CMP 3'-nucleotidohydrolase (EC 3.1.4.16), encoded by LA_S10_assembly.RAST.CDS.2203.
- H2O + CMP -> Phosphate + Cytidine in the cytosol. Cytidine-5'-monophosphate phosphohydrolase (EC 3.1.3.5, 3.1.3.91), encoded by LA_S10_assembly.RAST.CDS.1024 or LA_S10_assembly.RAST.CDS.2775 or (LA_S10_assembly.RAST.CDS.2514 or LA_S10_assembly.RAST.CDS.2514_mRNA or LA_S10_assembly.RAST.CDS.2775 or LA_S10_assembly.RAST.CDS.3896).
- GTP + Cytidine -> GDP + CMP + H+ in the cytosol. GTP:cytidine 5'-phosphotransferase (EC 2.7.1.-, 2.7.1.48), encoded by LA_S10_assembly.RAST.CDS.1297 or LA_S10_assembly.RAST.CDS.1297_mRNA.
- ATP + Cytidine -> ADP + CMP + H+ in the cytosol. ATP:cytidine 5'-phosphotransferase (EC 2.7.1.-, 2.7.1.213, 2.7.1.48), encoded by LA_S10_assembly.RAST.CDS.1297 or LA_S10_assembly.RAST.CDS.1297_mRNA.
- H2O + H+ + Cytidine -> NH3 + Uridine in the cytosol. Cytidine aminohydrolase (EC 3.5.4.5), encoded by LA_S10_assembly.RAST.CDS.2287 or LA_S10_assembly.RAST.CDS.2287_mRNA.
- H2O + 2',3'-Cyclic UMP -> H+ + 3'-UMP in the cytosol. 2',3'-Cyclic UMP 3'-nucleotidohydrolase (EC 3.1.4.16), encoded by LA_S10_assembly.RAST.CDS.2203.
- H2O + H+ + 5-Methylcytosine -> NH3 + Thymine in the cytosol. 5-Methylcytosine aminohydrolase (EC 3.5.4.1), encoded by LA_S10_assembly.RAST.CDS.3502 or LA_S10_assembly.RAST.CDS.3502_mRNA.
- H2O + UDP -> Phosphate + 2 H+ + UMP in the cytosol. UDP phosphohydrolase (EC 3.6.1.5, 3.6.1.6), encoded by LA_S10_assembly.RAST.CDS.3307 or LA_S10_assembly.RAST.CDS.3307_mRNA.
- H2O + 2 ATP + L-Glutamine + H2CO3 -> 2 ADP + Phosphate + L-Glutamate + 2 H+ + Carbamoylphosphate in the cytosol. hydrogen carbonate L glutamine amido ligase ADP forming carbamate phosphorylating (EC 6.3.5.5), encoded by (LA_S10_assembly.RAST.CDS.1994 or LA_S10_assembly.RAST.CDS.1994_mRNA) and (LA_S10_assembly.RAST.CDS.1995 or LA_S10_assembly.RAST.CDS.1995_mRNA).
- L-Aspartate + Carbamoylphosphate -> Phosphate + H+ + N-Carbamoyl-L-aspartate in the cytosol. Carbamoyl-phosphate:L-aspartate carbamoyltransferase (EC 2.1.3.2), encoded by (LA_S10_assembly.RAST.CDS.2146 or LA_S10_assembly.RAST.CDS.2146_mRNA) or (LA_S10_assembly.RAST.CDS.2147 or LA_S10_assembly.RAST.CDS.2147_mRNA).
- UDP + trdrd -> H2O + dUDP + trdox in the cytosol. 2 Deoxyuridine 5 diphosphate oxidized thioredoxin 2 oxidoreductase (EC 1.17.4.1), encoded by ((LA_S10_assembly.RAST.CDS.2344 or LA_S10_assembly.RAST.CDS.2344_mRNA) and (LA_S10_assembly.RAST.CDS.2343 or LA_S10_assembly.RAST.CDS.2343_mRNA)) or ((LA_S10_assembly.RAST.CDS.2834 or LA_S10_assembly.RAST.CDS.2834_mRNA) and (LA_S10_assembly.RAST.CDS.2833 or LA_S10_assembly.RAST.CDS.2833_mRNA)) or (LA_S10_assembly.RAST.CDS.2835 or LA_S10_assembly.RAST.CDS.2835_mRNA).
- NADP + trdrd -> NADPH + H+ + trdox in the cytosol. NADPH oxidized thioredoxin oxidoreductase (EC 1.6.4.5, 1.8.1.9), encoded by LA_S10_assembly.RAST.CDS.639 or LA_S10_assembly.RAST.CDS.639_mRNA.
- H2O + (2Z)-3-(carbamoylamino)prop-2-enoate -> H+ + Carbamate + (2Z)-3-aminoprop-2-enoate in the cytosol. Ureidoacrylate amidohydrolase (EC 3.5.1.110), encoded by LA_S10_assembly.RAST.CDS.511 or LA_S10_assembly.RAST.CDS.511_mRNA.
- H2O + H+ + (2Z)-3-aminoprop-2-enoate <-> NH3 + 3-Oxopropanoate in the cytosol. R09983 (EC 3.5.1.-), encoded by LA_S10_assembly.RAST.CDS.513 or LA_S10_assembly.RAST.CDS.513_mRNA.
- NADP + Hydracrylic acid <-> NADPH + H+ + 3-Oxopropanoate in the cytosol. 3 hydroxypropionate NADP plus oxidoreductase (EC 1.1.1.-, 1.1.1.298), encoded by LA_S10_assembly.RAST.CDS.47 and (LA_S10_assembly.RAST.CDS.514 or LA_S10_assembly.RAST.CDS.514_mRNA).
- (2Z)-3-aminoprop-2-enoate -> (2Z)-3-aminoprop-2-eneperoxoic acid in the cytosol. R09982, encoded by LA_S10_assembly.RAST.CDS.512.

Genes: LA_S10_assembly.RAST.CDS.622, LA_S10_assembly.RAST.CDS.622_mRNA, LA_S10_assembly.RAST.CDS.2535, LA_S10_assembly.RAST.CDS.2535_mRNA, LA_S10_assembly.RAST.CDS.1297, LA_S10_assembly.RAST.CDS.1297_mRNA, LA_S10_assembly.RAST.CDS.1024, LA_S10_assembly.RAST.CDS.2775, LA_S10_assembly.RAST.CDS.2514, LA_S10_assembly.RAST.CDS.2514_mRNA, LA_S10_assembly.RAST.CDS.3896, LA_S10_assembly.RAST.CDS.2160, LA_S10_assembly.RAST.CDS.2160_mRNA, LA_S10_assembly.RAST.CDS.1682, LA_S10_assembly.RAST.CDS.1682_mRNA, LA_S10_assembly.RAST.CDS.3502, LA_S10_assembly.RAST.CDS.3502_mRNA, LA_S10_assembly.RAST.CDS.3332, LA_S10_assembly.RAST.CDS.3332_mRNA, LA_S10_assembly.RAST.CDS.466, LA_S10_assembly.RAST.CDS.466_mRNA, LA_S10_assembly.RAST.CDS.2203, LA_S10_assembly.RAST.CDS.2755, LA_S10_assembly.RAST.CDS.2755_mRNA, LA_S10_assembly.RAST.CDS.2046, LA_S10_assembly.RAST.CDS.2046_mRNA, LA_S10_assembly.RAST.CDS.1630, LA_S10_assembly.RAST.CDS.1630_mRNA, LA_S10_assembly.RAST.CDS.3307, LA_S10_assembly.RAST.CDS.3307_mRNA, LA_S10_assembly.RAST.CDS.2508, LA_S10_assembly.RAST.CDS.2508_mRNA, LA_S10_assembly.RAST.CDS.851, LA_S10_assembly.RAST.CDS.851_mRNA, LA_S10_assembly.RAST.CDS.2756, LA_S10_assembly.RAST.CDS.2756_mRNA, LA_S10_assembly.RAST.CDS.2146, LA_S10_assembly.RAST.CDS.2146_mRNA, LA_S10_assembly.RAST.CDS.2147, LA_S10_assembly.RAST.CDS.2147_mRNA, LA_S10_assembly.RAST.CDS.1298, LA_S10_assembly.RAST.CDS.1298_mRNA, LA_S10_assembly.RAST.CDS.1994, LA_S10_assembly.RAST.CDS.1994_mRNA, LA_S10_assembly.RAST.CDS.1995, LA_S10_assembly.RAST.CDS.1995_mRNA, LA_S10_assembly.RAST.CDS.3940, LA_S10_assembly.RAST.CDS.3940_mRNA, LA_S10_assembly.RAST.CDS.428, LA_S10_assembly.RAST.CDS.428_mRNA, LA_S10_assembly.RAST.CDS.2287, LA_S10_assembly.RAST.CDS.2287_mRNA, LA_S10_assembly.RAST.CDS.2741, LA_S10_assembly.RAST.CDS.2741_mRNA, LA_S10_assembly.RAST.CDS.2344, LA_S10_assembly.RAST.CDS.2344_mRNA, LA_S10_assembly.RAST.CDS.2343, LA_S10_assembly.RAST.CDS.2343_mRNA, LA_S10_assembly.RAST.CDS.2834, LA_S10_assembly.RAST.CDS.2834_mRNA, LA_S10_assembly.RAST.CDS.2833, LA_S10_assembly.RAST.CDS.2833_mRNA, LA_S10_assembly.RAST.CDS.2835, LA_S10_assembly.RAST.CDS.2835_mRNA, LA_S10_assembly.RAST.CDS.1877, LA_S10_assembly.RAST.CDS.2044, LA_S10_assembly.RAST.CDS.2044_mRNA, LA_S10_assembly.RAST.CDS.3330, LA_S10_assembly.RAST.CDS.3330_mRNA, LA_S10_assembly.RAST.CDS.639, LA_S10_assembly.RAST.CDS.639_mRNA, LA_S10_assembly.RAST.CDS.2718, LA_S10_assembly.RAST.CDS.2718_mRNA, LA_S10_assembly.RAST.CDS.511, LA_S10_assembly.RAST.CDS.511_mRNA, LA_S10_assembly.RAST.CDS.510, LA_S10_assembly.RAST.CDS.510_mRNA, LA_S10_assembly.RAST.CDS.513, LA_S10_assembly.RAST.CDS.513_mRNA, LA_S10_assembly.RAST.CDS.47, LA_S10_assembly.RAST.CDS.514, LA_S10_assembly.RAST.CDS.514_mRNA, LA_S10_assembly.RAST.CDS.512

Subsystem: Pyrimidine metabolism